One subsystem of Latilactobacillus_sakei_ELA214391__testmultiplegenomes_RAST_fbamodel_SEED_model (TheMEMOLab/SalmonMicrobialGenomeAtlas_SMGA), a genome-scale metabolic model of Latilactobacillus sakei: 8 reactions and 6 genes.
The model file names no subsystems; reactions are grouped by the subsystem or pathway that their identifiers have in BiGG, VMH, KEGG or MetaCyc, so a group may be only a fragment of its pathway.

1. UDP N acetylmuramoyl L alanyl D glutamate L lysine gamma ligase ADP forming, EC 6.3.2.7
   ATP + L-Lysine + UDP-N-acetylmuramoyl-L-alanyl-D-glutamate -> ADP + Phosphate + H+ + UDP-N-acetylmuramoyl-L-alanyl-D-glutamyl-L-lysine  (cytosol_0)
   Genes: Latilactobacillus_sakei_ELA214391__testmultiplegenomes.RAST.CDS.312

2. UDP-N-acetylmuramoyl-L-alanyl-D-glutamyl-L-lysine:alanyl-D-alanine, EC 6.3.2.10
   ATP + Ala-Ala + UDP-N-acetylmuramoyl-L-alanyl-gamma-D-glutamyl-L-lysine -> ADP + Phosphate + H+ + UDPMurAc(oyl-L-Ala-D-gamma-Glu-L-Lys-D-Ala-D-Ala)  (cytosol_0)
   Genes: Latilactobacillus_sakei_ELA214391__testmultiplegenomes.RAST.CDS.1733

3. UDPMurAcoyl L Ala D gamma Glu L Lys D Ala D Ala undecaprenyl phosphate phospho N acetylmuramoyl pentapeptide transferase, EC 2.7.8.13
   Undecaprenylphosphate + UDPMurAc(oyl-L-Ala-D-gamma-Glu-L-Lys-D-Ala-D-Ala) <-> UMP + MurAc(oyl-L-Ala-D-gamma-Glu-L-Lys-D-Ala-D-Ala)-diphospho- undecaprenol  (cytosol_0)
   Genes: Latilactobacillus_sakei_ELA214391__testmultiplegenomes.RAST.CDS.814

4. UDP N acetylmuramoyl L alanyl gamma D glutamyl meso 2 6 diaminopimeloyl D alanyl D alanine undecaprenyl phosphate phospho N acetylmuramoyl pentapeptide transferase, EC 2.7.8.13
   Undecaprenylphosphate + UDP-N-acetylmuramoyl-L-alanyl-D-glutamyl-6-carboxy-L-lysyl-D-alanyl- D-alanine <-> UMP + Undecaprenyl-diphospho-N-acetylmuramoyl-L-alanyl-D-glutamyl-meso-2-6-diaminopimeloyl-D-alanyl-D-alanine  (cytosol_0)
   Genes: Latilactobacillus_sakei_ELA214391__testmultiplegenomes.RAST.CDS.814

5. UDP N acetyl D glucosamine undecaprenyl diphospho N acetylmuramoyl L alanyl gamma D glutamyl meso 2 6 diaminopimeloyl D alanyl D alanine 4 beta N acetylglucosaminlytransferase, EC 2.4.1.227
   UDP-N-acetylglucosamine + Undecaprenyl-diphospho-N-acetylmuramoyl-L-alanyl-D-glutamyl-meso-2-6-diaminopimeloyl-D-alanyl-D-alanine <-> UDP + Undecaprenyl-diphospho-N-acetylmuramoyl--N-acetylglucosamine-L-ala-D-glu-meso-2-6-diaminopimeloyl-D-ala-D-ala  (cytosol_0)
   Genes: Latilactobacillus_sakei_ELA214391__testmultiplegenomes.RAST.CDS.816

6. UDP N acetyl D glucosamine N acetyl alpha D muramyloyl L Ala gamma D Glu L Lys D Ala D Ala diphosphoundecaprenol 4 beta N acetylglucosaminlytransferase, EC 2.4.1.227
   UDP-N-acetylglucosamine + MurAc(oyl-L-Ala-D-gamma-Glu-L-Lys-D-Ala-D-Ala)-diphospho- undecaprenol <-> UDP + Undecaprenyl-diphospho-N-acetylmuramoyl-(N-acetylglucosamine)-L-alanyl-gamma-D-glutamyl-L-lysyl-D-alanyl-D-alanine  (cytosol_0)
   Genes: Latilactobacillus_sakei_ELA214391__testmultiplegenomes.RAST.CDS.816

7. Undecaprenyl diphospho N acetylmuramoyl N acetylglucosamine L alanyl gamma D glutamyl L lysyl D alanyl D alanine ammonia ligase ADP forming, EC 6.3.5.-
   ATP + NH3 + Undecaprenyl-diphospho-N-acetylmuramoyl-(N-acetylglucosamine)-L-alanyl-gamma-D-glutamyl-L-lysyl-D-alanyl-D-alanine -> ADP + Phosphate + H+ + Undecaprenyl-diphospho-N-acetylmuramoyl-(N-acetylglucosamine)-L-alanyl-D-isoglutaminyl-L-lysyl-D-alanyl-D-alanine  (cytosol_0)
   Genes: Latilactobacillus_sakei_ELA214391__testmultiplegenomes.RAST.CDS.1432

8. Undecaprenyl-diphosphate phosphohydrolase, EC 3.6.1.27
   H2O + Bactoprenyl diphosphate -> Phosphate + 2 H+ + Undecaprenylphosphate  (cytosol_0)
   Genes: Latilactobacillus_sakei_ELA214391__testmultiplegenomes.RAST.CDS.1551

Subsystem: Peptidoglycan biosynthesis